One subsystem of KBase model GCF_000236405.1, a genome-scale metabolic model of Blattabacterium sp. (Cryptocercus punctulatus) str. Cpu: 11 reactions and 6 genes.
The model file names no subsystems; reactions are grouped by the subsystem or pathway that their identifiers have in BiGG, VMH, KEGG or MetaCyc, so a group may be only a fragment of its pathway.

reaction | equation | compartment | EC | gene rule | PMID
Succinate-semialdehyde:NADP+ oxidoreductase | H2O + NADP + 4-Oxobutanoate => NADPH + Succinate + 2 H+ | cytosol | 1.2.1.16, 1.2.1.79 | BLBCPU_RS00540 | -
Succinate-semialdehyde:NAD+ oxidoreductase | H2O + NAD + 4-Oxobutanoate => NADH + Succinate + 2 H+ | cytosol | 1.2.1.16, 1.2.1.24 | BLBCPU_RS00540 | -
L-Citrulline:L-aspartate ligase (AMP-forming) | ATP + L-Aspartate + Citrulline <=> PPi + AMP + 2 H+ + L-Argininosuccinate | cytosol | 6.3.4.5 | BLBCPU_RS01450 | -
N-Carbamoyl-L-aspartate amidohydrolase | CO2 + NH3 + L-Aspartate => H2O + 2 H+ + N-Carbamoyl-L-aspartate | cytosol | 3.5.1.7 | - | -
L-Aspartate:ammonia ligase (AMP-forming) | ATP + NH3 + L-Aspartate => PPi + AMP + 2 H+ + L-Asparagine | cytosol | 6.3.1.1, 6.3.5.4 | - | -
L-glutamine:D-fructose-6-phosphate isomerase (deaminating) | L-Glutamine + D-fructose-6-phosphate <=> L-Glutamate + D-Glucosamine phosphate | cytosol | 2.6.1.16 | BLBCPU_RS01340 | -
L-Glutamate:NAD+ oxidoreductase (deaminating) | H2O + NAD + L-Glutamate <=> NADH + NH3 + 2-Oxoglutarate + H+ | cytosol | 1.4.1.2, 1.4.1.3, 1.4.1.4 | BLBCPU_RS00565 | -
L-Glutamate:NADP+ oxidoreductase (deaminating) | H2O + NADP + L-Glutamate <=> NADPH + NH3 + 2-Oxoglutarate + H+ | cytosol | 1.4.1.3, 1.4.1.4 | BLBCPU_RS00565 | -
L-Aspartate:2-oxoglutarate aminotransferase | 2-Oxoglutarate + L-Aspartate <=> L-Glutamate + Oxaloacetate | cytosol | 2.6.1.1 | BLBCPU_RS01665 and BLBCPU_RS01600 | -
L-glutamate:NAD+ oxidoreductase (transaminating) | NAD + 2 L-Glutamate => NADH + 2-Oxoglutarate + L-Glutamine + H+ | cytosol | 1.4.1.14 | - | -
(S)-1-pyrroline-5-carboxylate:NAD+ oxidoreductase | NADH + L-Glutamate + H+ => 2 H2O + NAD + 1-Pyrroline-5-carboxylate | cytosol | 1.5.1.12 | - | -

Genes: BLBCPU_RS00540, BLBCPU_RS01340, BLBCPU_RS00565, BLBCPU_RS01665, BLBCPU_RS01600, BLBCPU_RS01450

Subsystem: Alanine, aspartate and glutamate metabolism